Organism: Bos taurus
Category: Metabolic

Summary:
A triglyceride (TG, triacylglycerol, TAG, or triacylglyceride) is an ester derived from glycerol and three fatty acids. Triglycerides are the main constituents of body fat in humans and other animals, as well as vegetable fat. They are also present in the blood to enable the bidirectional transference of adipose fat and blood glucose from the liver, and are a major component of human skin oils (Wikipedia). De novo biosynthesis of triglycerides is also known as the phosphatidic acid pathway, and it is mainly associated with the liver and adipose tissue. All membrane-localized enzymes are coloured dark green in the image. First, dihydroxyacetone phosphate (or glycerone phosphate) from glycolysis is used by the cytosolic enzyme glycerol-3-phosphate dehydrogenase [NAD(+)] to synthesize sn-glycerol 3-phosphate. Second, the mitochondrial outer membrane enzyme glycerol-3-phosphate acyltransferase esterifies an acyl-group to the sn-1 position of sn-glycerol 3-phosphate to form 1-acyl-sn-glycerol 3-phosphate (lysophosphatidic acid or LPA). The next three steps are localized to the endoplasmic reticulum membrane. The enzyme 1-acyl-sn-glycerol-3-phosphate acyltransferase converts LPA into phosphatidic acid (1,2-diacyl-sn-glycerol 3-phosphate) by esterifying an acyl-group to the sn-2 position of the glycerol backbone. Next, magnesium-dependent phosphatidate phosphatase catalyzes the conversion of phosphatidic acid into diacylglycerol. Last, the enzyme diacylglycerol O-acyltransferase synthesizes triacylglycerol from diacylglycerol and a fatty acyl-CoA.

Reactions and transport:
1. NADH + Dihydroxyacetone phosphate + Hydrogen Ion => NAD + Glycerol 3-phosphate; enzyme: Glycerol-3-phosphate dehydrogenase [NAD(+)], cytoplasmic (GPD1)
2. Eicosanoyl-CoA + Glycerol 3-phosphate => Coenzyme A + LPA(20:0/0:0); enzyme: Dihydroxyacetone phosphate acyltransferase (GNPAT)
3. Transport: LPA(20:0/0:0) [Mitochondrial Outer Membrane] => LPA(20:0/0:0) [Endoplasmic Reticulum Membrane]
4. LPA(20:0/0:0) + Isotridecanoyl-CoA => Coenzyme A + PA(20:0/i-13:0); enzyme: 1-acyl-sn-glycerol-3-phosphate acyltransferase alpha (AGPAT1)
5. Water + PA(20:0/i-13:0) => DG(20:0/i-13:0/0:0) + Phosphate; enzyme: Lipin 1 (LPIN1)
6. DG(20:0/i-13:0/0:0) + Isopentadecanoyl-CoA => Coenzyme A + TG(20:0/i-13:0/i-15:0); enzyme: Diacylglycerol O-acyltransferase 1 (DGAT1)

Linked pathways:
Glycolysis via Dihydroxyacetone phosphate

Proteins:
Glycerol-3-phosphate dehydrogenase [NAD(+)], cytoplasmic (GPD1, Q5EA88); Dihydroxyacetone phosphate acyltransferase (GNPAT, A4IF87); Lipin 1 (LPIN1, E1BPE8); Diacylglycerol O-acyltransferase 1 (DGAT1, Q8MK44); 1-acyl-sn-glycerol-3-phosphate acyltransferase alpha (AGPAT1, Q95JH2)

Metabolites:
Coenzyme A; DG(20:0/i-13:0/0:0); Dihydroxyacetone phosphate; Eicosanoyl-CoA; Glycerol 3-phosphate; Hydrogen Ion; Isopentadecanoyl-CoA; Isotridecanoyl-CoA; LPA(20:0/0:0); NAD; NADH; PA(20:0/i-13:0); Phosphate; TG(20:0/i-13:0/i-15:0); Water

Pathway: De Novo Triacylglycerol Biosynthesis TG(20:0/i-13:0/i-15:0) (SMP0109372, PW110415)